BiGGr 562_47714: Murein Recycling
Organism: Escherichia coli (genome 562.47714)
5 reactions and 5 genes.
The model file names no subsystems; reactions are grouped by the subsystem or pathway that their identifiers have in BiGG, VMH, KEGG or MetaCyc, so a group may be only a fragment of its pathway.

reaction | equation | compartment | EC | gene rule | PMID
ACGAMK: N-acetylglucosamine kinase | N-acetyl-D-glucosamine + ATP(4-) => N-acetyl-D-glucosamine 6-phosphate(2-) + ADP(3-) + hydron | cytosol | 2.7.1.59 | IGPJAEPD_01268 | -
ALAGLUE: L-alanyl-gamma-glutamate epimerase | L-alanyl-D-glutamate(1-) <=> L-alanyl-L-glutamate(1-) | cytosol | 5.1.1.20 | IGPJAEPD_01479 | -
LALGP: L-alanyl-gamma-L-glutamate peptidase | L-alanyl-L-glutamate(1-) + H2O => L-alanine + L-glutamate(1-) | cytosol | 3.4.13.18 | IGPJAEPD_00236 | -
ANHMK: 1,6-anhydrous-N-Acetylmuramate kinase | 1,6-anhydro-N-acetyl-beta-muramate + ATP(4-) + H2O => N-acetyl-beta-muramate 6-phosphate + ADP(3-) + hydron | cytosol | - | IGPJAEPD_01796 | -
ALAALAD: D-alanine-D-alanine dipeptidase | D-alanyl-D-alanine zwitterion + H2O => 2 D-alanine | cytosol | 3.4.13.22 | IGPJAEPD_01643 | -